Phenylalanine, tyrosine and tryptophan biosynthesis in Streptococcus pyogenes M1 GAS
Subsystem of KBase model GCF_000006785.2, a genome-scale metabolic model of Streptococcus pyogenes M1 GAS. It holds 11 reactions and 8 genes.
The model file names no subsystems; reactions are grouped by the subsystem or pathway that their identifiers have in BiGG, VMH, KEGG or MetaCyc, so a group may be only a fragment of its pathway.

1. ATP:shikimate 3-phosphotransferase (rxn01739_c0), EC 2.7.1.71
   ATP + Shikimate <-> ADP + H+ + 3-phosphoshikimate  (cytosol)
   Genes: SPy_1351

2. Phosphoenolpyruvate:3-phosphoshikimate 5-O-(1-carboxyvinyl)-transferase (rxn02476_c0), EC 2.5.1.19
   Phosphoenolpyruvate + 3-phosphoshikimate <-> Phosphate + 5-O--1-Carboxyvinyl-3-phosphoshikimate  (cytosol)
   Genes: SPy_1352

3. 5-O-(1-Carboxyvinyl)-3-phosphoshikimate phosphate-lyase (chorismate-forming) (rxn01255_c0), EC 4.2.3.5
   5-O--1-Carboxyvinyl-3-phosphoshikimate -> Phosphate + Chorismate  (cytosol)
   Genes: SPy_0810

4. Chorismate pyruvate-lyase (amino-accepting) (rxn00727_c0), EC 4.1.3.27
   L-Glutamine + Chorismate -> Pyruvate + L-Glutamate + H+ + Anthranilate  (cytosol)

5. Chorismate pyruvatemutase (rxn01256_c0), EC 5.4.99.5
   Chorismate -> Prephenate  (cytosol)

6. Prephenate:NADP+ oxidoreductase(decarboxylating) (rxn01269_c0), EC 1.3.1.13
   NADP + Prephenate -> NADPH + CO2 + p-hydroxyphenylpyruvate  (cytosol)

7. prephenate hydro-lyase (decarboxylating; phenylpyruvate-forming) (rxn01000_c0), EC 4.2.1.51, 4.2.1.91
   H+ + Prephenate -> H2O + CO2 + Phenylpyruvate  (cytosol)

8. Shikimate:NADP+ 3-oxidoreductase (rxn01740_c0), EC 1.1.1.25, 1.1.1.282
   NADP + Shikimate <-> NADPH + H+ + 3-Dehydroshikimate  (cytosol)
   Genes: SPy_0534 or SPy_1584

9. Phosphoenolpyruvate:D-erythrose-4-phosphate C-(1-carboxyvinyl)transferase (phosphate hydrolysing, 2-carboxy-2-oxoethyl-forming) (rxn01332_c0), EC 2.5.1.54, 4.1.2.15
   H2O + Phosphoenolpyruvate + D-Erythrose4-phosphate -> Phosphate + DAHP  (cytosol)
   Genes: SPy_1576

10. 2-Dehydro-3-deoxy-D-arabino-heptonate 7-phosphate phosphate-lyase (cyclyzing) (rxn02212_c0), EC 4.2.3.4
   DAHP -> Phosphate + 5-Dehydroquinate  (cytosol)
   Genes: SPy_1577

11. 3-Dehydroquinate hydro-lyase (rxn02213_c0), EC 4.2.1.10
   5-Dehydroquinate -> H2O + 3-Dehydroshikimate  (cytosol)
   Genes: SPy_0809